A KEGG organism pathway
Organism: Lactococcus lactis subsp. cremoris SK11 (Prokaryotes > Bacteria > Bacilli > Lactococcus)
Projected from a reference pathway through KEGG orthologs, so not all of it need apply to this organism.

[Reaction sequence 1]
(1) Chorismate <=> Isochorismate (R01717, EC 5.4.4.2). Catalysed by menaquinone-specific isochorismate synthase: LACR_0774.
(2) Isochorismate => 2-Succinyl-5-enolpyruvyl-6-hydroxy-3-cyclohexene-1-carboxylate. Isochorismate + 2-Oxoglutarate <=> 2-Succinyl-5-enolpyruvyl-6-hydroxy-3-cyclohexene-1-carboxylate + CO2 (R08165, EC 2.2.1.9). Catalysed by 2-succinyl-5-enolpyruvyl-6-hydroxy-3-cyclohexene-1-carboxylate synthase: LACR_0773.
(3) 2-Succinyl-5-enolpyruvyl-6-hydroxy-3-cyclohexene-1-carboxylate => (1R,6R)-6-Hydroxy-2-succinylcyclohexa-2,4-diene-1-carboxylate. 2-Succinyl-5-enolpyruvyl-6-hydroxy-3-cyclohexene-1-carboxylate <=> (1R,6R)-6-Hydroxy-2-succinylcyclohexa-2,4-diene-1-carboxylate + Pyruvate (R08166, EC 4.2.99.20). Catalysed by 2-succinyl-6-hydroxy-2,4-cyclohexadiene-1-carboxylate synthase: LACR_0772.
(4) (1R,6R)-6-Hydroxy-2-succinylcyclohexa-2,4-diene-1-carboxylate => 2-Succinylbenzoate. 2-Succinylbenzoate + H2O <=> (1R,6R)-6-Hydroxy-2-succinylcyclohexa-2,4-diene-1-carboxylate (R04031, EC 4.2.1.113). Catalysed by o-succinylbenzoate synthase: LACR_0769.
(5) 2-Succinylbenzoate => 2-Succinylbenzoyl-CoA. ATP + 2-Succinylbenzoate + CoA <=> AMP + Diphosphate + 2-Succinylbenzoyl-CoA (R04030, EC 6.2.1.26). Catalysed by o-succinylbenzoate---CoA ligase: LACR_0770.
(6) 2-Succinylbenzoyl-CoA => 1,4-Dihydroxy-2-naphthoyl-CoA. 2-Succinylbenzoyl-CoA <=> 1,4-Dihydroxy-2-naphthoyl-CoA + H2O (R07263, EC 4.1.3.36). Catalysed by naphthoate synthase: LACR_0771.
(7) 1,4-Dihydroxy-2-naphthoyl-CoA => 1,4-Dihydroxy-2-naphthoate. 1,4-Dihydroxy-2-naphthoyl-CoA + H2O <=> 1,4-Dihydroxy-2-naphthoate + CoA (R07262, EC 3.1.2.28). Catalysed by 1,4-dihydroxy-2-naphthoyl-CoA hydrolase: LACR_0767.
(8) 1,4-Dihydroxy-2-naphthoate + all-trans-Polyprenyl diphosphate => Demethylmenaquinol. all-trans-Polyprenyl diphosphate + 1,4-Dihydroxy-2-naphthoate <=> Demethylmenaquinol + Diphosphate + CO2 (R10757, EC 2.5.1.74). Catalysed by 1,4-dihydroxy-2-naphthoate polyprenyltransferase: LACR_0191.
(9) Demethylmenaquinol => Menaquinol. Demethylmenaquinol + S-Adenosyl-L-methionine <=> Menaquinol + S-Adenosyl-L-homocysteine (R09736, EC 2.1.1.163). Catalysed by demethylmenaquinone methyltransferase / 2-methoxy-6-polyprenyl-1,4-benzoquinol methylase: LACR_1836.

[Reaction sequence 2 (genes listed for only part of it)]
(1) GTP => Formamidopyrimidine nucleoside triphosphate. GTP + H2O <=> Formamidopyrimidine nucleoside triphosphate (R00428, EC 3.5.4.16). Catalysed by GTP cyclohydrolase IA: LACR_1275.
(2) Formamidopyrimidine nucleoside triphosphate => 2,5-Diaminopyrimidine nucleoside triphosphate. Formamidopyrimidine nucleoside triphosphate + H2O <=> 2,5-Diaminopyrimidine nucleoside triphosphate + Formate (R05046, EC 3.5.4.16). Catalysed by GTP cyclohydrolase IA: LACR_1275.
(3) 2,5-Diaminopyrimidine nucleoside triphosphate <=> 2,5-Diamino-6-(5'-triphosphoryl-3',4'-trihydroxy-2'-oxopentyl)-amino-4-oxopyrimidine (R05048, EC 3.5.4.16). Catalysed by GTP cyclohydrolase IA: LACR_1275.
(4) 2,5-Diamino-6-(5'-triphosphoryl-3',4'-trihydroxy-2'-oxopentyl)-amino-4-oxopyrimidine => 7,8-Dihydroneopterin 3'-triphosphate. 7,8-Dihydroneopterin 3'-triphosphate + H2O <=> 2,5-Diamino-6-(5'-triphosphoryl-3',4'-trihydroxy-2'-oxopentyl)-amino-4-oxopyrimidine (R04639, EC 3.5.4.16). Catalysed by GTP cyclohydrolase IA: LACR_1275.
(5) 7,8-Dihydroneopterin 3'-triphosphate => Dihydroneopterin phosphate. 7,8-Dihydroneopterin 3'-triphosphate + H2O <=> Dihydroneopterin phosphate + Diphosphate (R04638, EC 3.6.1.67). Catalysed by dihydroneopterin triphosphate pyrophosphohydrolase: LACR_1277.
(6) Dihydroneopterin phosphate => 7,8-Dihydroneopterin. Reaction R04621. No gene is listed for this step.
(7) 7,8-Dihydroneopterin => 6-(Hydroxymethyl)-7,8-dihydropterin. 7,8-Dihydroneopterin <=> Glycolaldehyde + 6-(Hydroxymethyl)-7,8-dihydropterin (R03504, EC 4.1.2.25). Catalysed by 7,8-dihydroneopterin aldolase/epimerase/oxygenase: LACR_1274.
(8) 6-(Hydroxymethyl)-7,8-dihydropterin => 6-Hydroxymethyl-7,8-dihydropterin diphosphate. ATP + 6-(Hydroxymethyl)-7,8-dihydropterin <=> AMP + 6-Hydroxymethyl-7,8-dihydropterin diphosphate (R03503, EC 2.7.6.3). Catalysed by 2-amino-4-hydroxy-6-hydroxymethyldihydropteridine diphosphokinase: LACR_1275.
(9) From the product of step 7: 6-(Hydroxymethyl)-7,8-dihydropterin => Dihydropteroate. 6-(Hydroxymethyl)-7,8-dihydropterin + 4-Aminobenzoate <=> Dihydropteroate + H2O (R03066, EC 2.5.1.15). Catalysed by dihydropteroate synthase: LACR_1276.
(10) From the product of step 8: 6-Hydroxymethyl-7,8-dihydropterin diphosphate => Dihydropteroate. 6-Hydroxymethyl-7,8-dihydropterin diphosphate + 4-Aminobenzoate <=> Diphosphate + Dihydropteroate (R03067, EC 2.5.1.15). Catalysed by dihydropteroate synthase: LACR_1276.
(11) Dihydropteroate => Dihydrofolate. ATP + Dihydropteroate + L-Glutamate <=> ADP + Orthophosphate + Dihydrofolate (R02237, EC 6.3.2.12, 6.3.2.17). Catalysed by dihydrofolate synthase / folylpolyglutamate synthase: LACR_1278.
(12) Dihydrofolate <=> Tetrahydrofolate. Tetrahydrofolate + NAD+ <=> Dihydrofolate + NADH + H+ (R00936, EC 1.5.1.3). Catalysed by dihydrofolate reductase: LACR_1270. Alternatively: Tetrahydrofolate + NADP+ <=> Dihydrofolate + NADPH + H+ (R00939, EC 1.5.1.3). Catalysed by dihydrofolate reductase: LACR_1270.

[Reaction sequence 3]
(1) Tetrahydrofolate => 5,10-Methylenetetrahydrofolate. 5,10-Methylenetetrahydrofolate + Glycine + H2O <=> Tetrahydrofolate + L-Serine (R00945, EC 2.1.2.1). Catalysed by glycine hydroxymethyltransferase: LACR_0617.
(2) 5,10-Methylenetetrahydrofolate <=> 5,10-Methenyltetrahydrofolate. 5,10-Methylenetetrahydrofolate + NADP+ <=> 5,10-Methenyltetrahydrofolate + NADPH (R01220, EC 1.5.1.5). Catalysed by methylenetetrahydrofolate dehydrogenase (NADP+) / methenyltetrahydrofolate cyclohydrolase: LACR_0921.
(3) 5,10-Methenyltetrahydrofolate <=> 10-Formyltetrahydrofolate. 5,10-Methenyltetrahydrofolate + H2O <=> 10-Formyltetrahydrofolate + H+ (R01655, EC 3.5.4.9). Catalysed by methylenetetrahydrofolate dehydrogenase (NADP+) / methenyltetrahydrofolate cyclohydrolase: LACR_0921.
(4) 10-Formyltetrahydrofolate => Tetrahydrofolate. Tetrahydrofolate + Formate + ATP <=> ADP + Orthophosphate + 10-Formyltetrahydrofolate (R00943, EC 6.3.4.3). Catalysed by formate--tetrahydrofolate ligase: LACR_1007.

[Reaction sequence 4 (genes listed for only part of it)]
(1) Malonyl-[acyl-carrier protein] => Malonyl-[acp] methyl ester. Reaction R09543. No gene is listed for this step.
(2) Malonyl-[acp] methyl ester => 3-Ketoglutaryl-[acp] methyl ester. Malonyl-[acp] methyl ester + Malonyl-[acyl-carrier protein] <=> 3-Ketoglutaryl-[acp] methyl ester + CO2 + Acyl-carrier protein (R10115, EC 2.3.1.179). Catalysed by 3-oxoacyl-[acyl-carrier-protein] synthase II: LACR_0825.
(3) 3-Ketoglutaryl-[acp] methyl ester => 3-Hydroxyglutaryl-[acp] methyl ester. 3-Ketoglutaryl-[acp] methyl ester + NADPH + H+ <=> 3-Hydroxyglutaryl-[acp] methyl ester + NADP+ (R10116, EC 1.1.1.100). Catalysed by 3-oxoacyl-[acyl-carrier protein] reductase: LACR_0824, LACR_0845, LACR_1474, LACR_1960.
(4) 3-Hydroxyglutaryl-[acp] methyl ester => Enoylglutaryl-[acp] methyl ester. 3-Hydroxyglutaryl-[acp] methyl ester <=> Enoylglutaryl-[acp] methyl ester + H2O (R10117, EC 4.2.1.59). Catalysed by 3-hydroxyacyl-[acyl-carrier-protein] dehydratase: LACR_0586, LACR_0827.
(5) Enoylglutaryl-[acp] methyl ester => Glutaryl-[acp] methyl ester. Enoylglutaryl-[acp] methyl ester + NADPH + H+ <=> Glutaryl-[acp] methyl ester + NADP+ (R10118, EC 1.3.1.10). Catalysed by enoyl-[acyl-carrier protein] reductase I: LACR_0587.
(6) Glutaryl-[acp] methyl ester => 3-Ketopimeloyl-[acp] methyl ester. Glutaryl-[acp] methyl ester + Malonyl-[acyl-carrier protein] <=> 3-Ketopimeloyl-[acp] methyl ester + CO2 + Acyl-carrier protein (R10119, EC 2.3.1.179). Catalysed by 3-oxoacyl-[acyl-carrier-protein] synthase II: LACR_0825.
(7) 3-Ketopimeloyl-[acp] methyl ester => 3-Hydroxypimeloyl-[acp] methyl ester. 3-Ketopimeloyl-[acp] methyl ester + NADPH + H+ <=> 3-Hydroxypimeloyl-[acp] methyl ester + NADP+ (R10120, EC 1.1.1.100). Catalysed by 3-oxoacyl-[acyl-carrier protein] reductase: LACR_0824, LACR_0845, LACR_1474, LACR_1960.
(8) 3-Hydroxypimeloyl-[acp] methyl ester => Enoylpimeloyl-[acp] methyl ester. 3-Hydroxypimeloyl-[acp] methyl ester <=> Enoylpimeloyl-[acp] methyl ester + H2O (R10121, EC 4.2.1.59). Catalysed by 3-hydroxyacyl-[acyl-carrier-protein] dehydratase: LACR_0586, LACR_0827.
(9) Enoylpimeloyl-[acp] methyl ester => Pimeloyl-[acyl-carrier protein] methyl ester. Enoylpimeloyl-[acp] methyl ester + NADPH + H+ <=> Pimeloyl-[acyl-carrier protein] methyl ester + NADP+ (R10122, EC 1.3.1.10). Catalysed by enoyl-[acyl-carrier protein] reductase I: LACR_0587.
(10) Pimeloyl-[acyl-carrier protein] methyl ester => Pimeloyl-[acyl-carrier protein]. Reaction R09725. No gene is listed for this step.

[Reaction sequence 5 (genes listed for only part of it)]
(1) GTP => 2,5-Diamino-6-(5-phospho-D-ribosylamino)pyrimidin-4(3H)-one. GTP + 4 H2O <=> Formate + 2,5-Diamino-6-(5-phospho-D-ribosylamino)pyrimidin-4(3H)-one + 2 Orthophosphate (R00425, EC 3.5.4.25). Catalysed by 3,4-dihydroxy 2-butanone 4-phosphate synthase / GTP cyclohydrolase II: LACR_1074.
(2) 2,5-Diamino-6-(5-phospho-D-ribosylamino)pyrimidin-4(3H)-one => 5-Amino-6-(5'-phosphoribosylamino)uracil. Reaction R03459. No gene is listed for this step.
(3) 5-Amino-6-(5'-phosphoribosylamino)uracil => 5-Amino-6-(5'-phospho-D-ribitylamino)uracil. Reaction R03458. No gene is listed for this step.
(4) 5-Amino-6-(5'-phospho-D-ribitylamino)uracil => 5-Amino-6-(1-D-ribitylamino)uracil. 5-Amino-6-(5'-phospho-D-ribitylamino)uracil + H2O <=> 5-Amino-6-(1-D-ribitylamino)uracil + Orthophosphate (R07280, EC 3.1.3.104). Catalysed by 5-amino-6-(5-phospho-D-ribitylamino)uracil phosphatase: LACR_1895.
(5) New starting compound: D-Ribulose 5-phosphate => L-3,4-Dihydroxybutan-2-one 4-phosphate. D-Ribulose 5-phosphate <=> L-3,4-Dihydroxybutan-2-one 4-phosphate + Formate (R07281, EC 4.1.99.12). Catalysed by 3,4-dihydroxy 2-butanone 4-phosphate synthase / GTP cyclohydrolase II: LACR_1074.
(6) 5-Amino-6-(1-D-ribitylamino)uracil + L-3,4-Dihydroxybutan-2-one 4-phosphate => 6,7-Dimethyl-8-(D-ribityl)lumazine. 5-Amino-6-(1-D-ribitylamino)uracil + L-3,4-Dihydroxybutan-2-one 4-phosphate <=> 6,7-Dimethyl-8-(D-ribityl)lumazine + 2 H2O + Orthophosphate (R04457, EC 2.5.1.78). Catalysed by 6,7-dimethyl-8-ribityllumazine synthase: LACR_1075.
(7) 6,7-Dimethyl-8-(D-ribityl)lumazine => Riboflavin. 2 6,7-Dimethyl-8-(D-ribityl)lumazine <=> Riboflavin + 5-Amino-6-(1-D-ribitylamino)uracil (R00066, EC 2.5.1.9). Catalysed by riboflavin synthase: LACR_1073.
(8) Riboflavin => FMN. ATP + Riboflavin <=> ADP + FMN (R00549, EC 2.7.1.26). Catalysed by riboflavin kinase / FMN adenylyltransferase: LACR_1238.
(9) FMN => FAD. ATP + FMN <=> Diphosphate + FAD (R00161, EC 2.7.7.2). Catalysed by riboflavin kinase / FMN adenylyltransferase: LACR_1238.

[Reaction sequence 6]
(1) L-Glutamine => Carbamoyl phosphate. 2 ATP + L-Glutamine + HCO3- + H2O <=> 2 ADP + Orthophosphate + L-Glutamate + Carbamoyl phosphate (R00575, EC 6.3.5.5). Catalysed by carbamoyl-phosphate synthase large subunit: LACR_1498; carbamoyl-phosphate synthase small subunit: LACR_1709.
(2) Carbamoyl phosphate => N-Carbamoyl-L-aspartate. Carbamoyl phosphate + L-Aspartate <=> Orthophosphate + N-Carbamoyl-L-aspartate (R01397, EC 2.1.3.2). Catalysed by aspartate carbamoyltransferase catalytic subunit: LACR_1710.
(3) N-Carbamoyl-L-aspartate => (S)-Dihydroorotate. (S)-Dihydroorotate + H2O <=> N-Carbamoyl-L-aspartate (R01993, EC 3.5.2.3). Catalysed by dihydroorotase: LACR_1160.
(4) (S)-Dihydroorotate => Orotate. (S)-Dihydroorotate + Fumarate <=> Orotate + Succinate (R01867, EC 1.3.98.1). Catalysed by dihydroorotate dehydrogenase (fumarate): LACR_1644. Alternatively: (S)-Dihydroorotate + NAD+ <=> Orotate + H+ + NADH (R01869, EC 1.3.1.14). Catalysed by dihydroorotate dehydrogenase electron transfer subunit: LACR_1470; dihydroorotate dehydrogenase (NAD+) catalytic subunit: LACR_1469.
(5) Orotate + 5-Phospho-alpha-D-ribose 1-diphosphate => Orotidine 5'-phosphate. Orotidine 5'-phosphate + Diphosphate <=> Orotate + 5-Phospho-alpha-D-ribose 1-diphosphate (R01870, EC 2.4.2.10). Catalysed by orotate phosphoribosyltransferase: LACR_1159.
(6) Orotidine 5'-phosphate => UMP. Orotidine 5'-phosphate <=> UMP + CO2 (R00965, EC 4.1.1.23). Catalysed by orotidine-5'-phosphate decarboxylase: LACR_1468.

[Reaction sequence 7 (genes listed for only part of it)]
(1) Pantothenate => D-4'-Phosphopantothenate. ATP + Pantothenate <=> ADP + D-4'-Phosphopantothenate (R03018, EC 2.7.1.33). Catalysed by type I pantothenate kinase: LACR_1533.
(2) D-4'-Phosphopantothenate => (R)-4'-Phosphopantothenoyl-L-cysteine. CTP + D-4'-Phosphopantothenate + L-Cysteine <=> CMP + Diphosphate + (R)-4'-Phosphopantothenoyl-L-cysteine (R04231, EC 6.3.2.5). Catalysed by phosphopantothenate---cysteine ligase (CTP): LACR_0592.
(3) (R)-4'-Phosphopantothenoyl-L-cysteine => Pantetheine 4'-phosphate. Reaction R03269. No gene is listed for this step.
(4) Pantetheine 4'-phosphate => Dephospho-CoA. ATP + Pantetheine 4'-phosphate <=> Diphosphate + Dephospho-CoA (R03035, EC 2.7.7.3). Catalysed by pantetheine-phosphate adenylyltransferase: LACR_2464.
(5) Dephospho-CoA => CoA. ATP + Dephospho-CoA <=> ADP + CoA (R00130, EC 2.7.1.24). Catalysed by dephospho-CoA kinase: LACR_0692.

[Reaction sequence 8 (genes listed for only part of it)]
(1) IMP => N6-(1,2-Dicarboxyethyl)-AMP. GTP + IMP + L-Aspartate <=> GDP + Orthophosphate + N6-(1,2-Dicarboxyethyl)-AMP (R01135, EC 6.3.4.4). Catalysed by adenylosuccinate synthase: LACR_2207.
(2) N6-(1,2-Dicarboxyethyl)-AMP => AMP. N6-(1,2-Dicarboxyethyl)-AMP <=> Fumarate + AMP (R01083, EC 4.3.2.2). Catalysed by adenylosuccinate lyase: LACR_1804.
(3) AMP => ADP. ATP + AMP <=> 2 ADP (R00127, EC 2.7.4.3). Catalysed by adenylate kinase: LACR_2380.
(4) ADP => ATP. Reaction R00331. No gene is listed for this step.

[Reaction sequence 9 (genes listed for only part of it)]
(1) UMP <=> UDP. ATP + UMP <=> ADP + UDP (R00158, EC 2.7.4.22). Catalysed by uridylate kinase: LACR_2292.
(2) UDP <=> UTP. Reaction R00156. No gene is listed for this step.
(3) UTP => CTP. ATP + UTP + Ammonia <=> ADP + Orthophosphate + CTP (R00571, EC 6.3.4.2). Catalysed by CTP synthase: LACR_0497. Alternatively: ATP + UTP + L-Glutamine + H2O <=> ADP + Orthophosphate + CTP + L-Glutamate (R00573, EC 6.3.4.2). Catalysed by CTP synthase: LACR_0497.
(4) CTP <=> CDP. Reaction R00570. No gene is listed for this step.

[Further reactions]
  L-Glutamate => L-Glutamyl-tRNA(Glu). tRNA(Glu) + L-Glutamate + ATP <=> L-Glutamyl-tRNA(Glu) + Diphosphate + AMP (R05578, EC 6.1.1.24). Catalysed by nondiscriminating glutamyl-tRNA synthetase: LACR_2346.
  Protoporphyrin => Heme. Protoporphyrin + Fe2+ <=> Heme + 2 H+ (R00310, EC 4.98.1.1). Catalysed by protoporphyrin/coproporphyrin ferrochelatase: LACR_1661.
  4-Amino-2-methyl-5-(phosphooxymethyl)pyrimidine => 4-Amino-5-hydroxymethyl-2-methylpyrimidine diphosphate. ATP + 4-Amino-2-methyl-5-(phosphooxymethyl)pyrimidine <=> ADP + 4-Amino-5-hydroxymethyl-2-methylpyrimidine diphosphate (R04509, EC 2.7.4.7). Catalysed by hydroxymethylpyrimidine/phosphomethylpyrimidine kinase: LACR_1376.
  4-Amino-5-hydroxymethyl-2-methylpyrimidine diphosphate + 2-(2-Carboxy-4-methylthiazol-5-yl)ethyl phosphate => Thiamin monophosphate. 4-Amino-5-hydroxymethyl-2-methylpyrimidine diphosphate + 2-(2-Carboxy-4-methylthiazol-5-yl)ethyl phosphate <=> Thiamin monophosphate + Diphosphate + CO2 (R10712, EC 2.5.1.3). Catalysed by thiamine-phosphate pyrophosphorylase: LACR_1375.
  2-Methoxy-6-all-trans-polyprenyl-1,4-benzoquinol => 5-Methoxy-2-methyl-3-(all-trans-polyprenyl)benzene-1,4-diol. S-Adenosyl-L-methionine + 2-Methoxy-6-all-trans-polyprenyl-1,4-benzoquinol <=> S-Adenosyl-L-homocysteine + 5-Methoxy-2-methyl-3-(all-trans-polyprenyl)benzene-1,4-diol (R09737, EC 2.1.1.201). Catalysed by demethylmenaquinone methyltransferase / 2-methoxy-6-polyprenyl-1,4-benzoquinol methylase: LACR_1836.
  Coproporphyrin III => Fe-coproporphyrin III. Fe-coproporphyrin III + 2 H+ <=> Coproporphyrin III + Fe2+ (R11329, EC 4.99.1.9). Catalysed by protoporphyrin/coproporphyrin ferrochelatase: LACR_1661.
  Nicotinate D-ribonucleotide => Deamino-NAD+. ATP + Nicotinate D-ribonucleotide <=> Diphosphate + Deamino-NAD+ (R03005, EC 2.7.7.18). Catalysed by nicotinate-nucleotide adenylyltransferase: LACR_0231, LACR_1200.
  Deamino-NAD+ => NAD+. ATP + Deamino-NAD+ + Ammonia <=> AMP + Diphosphate + NAD+ (R00189, EC 6.3.1.5). Catalysed by NAD+ synthase: LACR_1204.
  D-Fructose 6-phosphate => D-Mannose 6-phosphate. D-Mannose 6-phosphate <=> D-Fructose 6-phosphate (R00772, EC 5.3.1.8). Catalysed by mannose-6-phosphate isomerase: LACR_0819.
  D-Glucose 1-phosphate => UDP-glucose. UTP + D-Glucose 1-phosphate <=> Diphosphate + UDP-glucose (R00289, EC 2.7.7.9). Catalysed by UTP--glucose-1-phosphate uridylyltransferase: LACR_1462.
  2-Oxo-3-hydroxy-4-phosphobutanoate <=> O-Phospho-4-hydroxy-L-threonine. O-Phospho-4-hydroxy-L-threonine + 2-Oxoglutarate <=> 2-Oxo-3-hydroxy-4-phosphobutanoate + L-Glutamate (R05085, EC 2.6.1.52). Catalysed by phosphoserine aminotransferase: LACR_0619.
  2-Dehydropantoate => (R)-Pantoate. (R)-Pantoate + NADP+ <=> 2-Dehydropantoate + NADPH + H+ (R02472, EC 1.1.1.169). Catalysed by 2-dehydropantoate 2-reductase: LACR_1445.
  Thiamine => Thiamin diphosphate. ATP + Thiamine <=> AMP + Thiamin diphosphate (R00619, EC 2.7.6.2). Catalysed by thiamine pyrophosphokinase: LACR_2014.
  L-Valine <=> 3-Methyl-2-oxobutanoic acid. L-Valine + 2-Oxoglutarate <=> 3-Methyl-2-oxobutanoic acid + L-Glutamate (R01214, EC 2.6.1.42). Catalysed by branched-chain amino acid aminotransferase: LACR_1409.
  Chorismate => 4-Amino-4-deoxychorismate. Chorismate + L-Glutamine <=> 4-Amino-4-deoxychorismate + L-Glutamate (R01716, EC 2.6.1.85). Catalysed by para-aminobenzoate synthetase component II: LACR_C06; para-aminobenzoate synthetase / 4-amino-4-deoxychorismate lyase: LACR_C07.
  4-Amino-4-deoxychorismate => 4-Aminobenzoate. 4-Amino-4-deoxychorismate <=> 4-Aminobenzoate + Pyruvate (R05553, EC 4.1.3.38). Catalysed by para-aminobenzoate synthetase / 4-amino-4-deoxychorismate lyase: LACR_C07.
  Phylloquinone => Phylloquinol. Phylloquinone + NADH + H+ <=> Phylloquinol + NAD+ (R03816, EC 1.6.5.2). Catalysed by NAD(P)H dehydrogenase (quinone): LACR_2475.
  GTP => 7,8-Dihydroneopterin 3'-triphosphate. GTP + H2O <=> 7,8-Dihydroneopterin 3'-triphosphate + Formate (R00424, EC 3.5.4.16). Catalysed by GTP cyclohydrolase IA: LACR_1275.
  4-Methyl-5-(2-phosphooxyethyl)thiazole + 4-Amino-5-hydroxymethyl-2-methylpyrimidine diphosphate => Thiamin monophosphate. 4-Amino-5-hydroxymethyl-2-methylpyrimidine diphosphate + 4-Methyl-5-(2-phosphooxyethyl)thiazole <=> Diphosphate + Thiamin monophosphate (R03223, EC 2.5.1.3). Catalysed by thiamine-phosphate pyrophosphorylase: LACR_1375.
  Menaquinone => Menaquinol. Menaquinone + H+ + NADH <=> Menaquinol + NAD+ (R02964, EC 1.6.5.2). Catalysed by NAD(P)H dehydrogenase (quinone): LACR_2475.
  NAD+ => NADP+. ATP + NAD+ <=> ADP + NADP+ (R00104, EC 2.7.1.23). Catalysed by NAD+ kinase: LACR_0409.
  Dihydrofolate <=> Folate. Dihydrofolate + NAD+ <=> Folate + NADH + H+ (R02235, EC 1.5.1.3). Catalysed by dihydrofolate reductase: LACR_1270.
  Folate => Tetrahydrofolate. Tetrahydrofolate + 2 NAD+ <=> Folate + 2 NADH + 2 H+ (R00937, EC 1.5.1.3). Catalysed by dihydrofolate reductase: LACR_1270.
  Tetrahydrofolate <=> THF-L-glutamate. ATP + Tetrahydrofolate + L-Glutamate <=> ADP + Orthophosphate + THF-L-glutamate (R00942, EC 6.3.2.17). Catalysed by dihydrofolate synthase / folylpolyglutamate synthase: LACR_1278.
  Folate => Tetrahydrofolate. Tetrahydrofolate + 2 NADP+ <=> Folate + 2 NADPH + 2 H+ (R00940, EC 1.5.1.3). Catalysed by dihydrofolate reductase: LACR_1270.
  Dihydrofolate <=> Folate. Dihydrofolate + NADP+ <=> Folate + NADPH + H+ (R02236, EC 1.5.1.3). Catalysed by dihydrofolate reductase: LACR_1270.
  Thiamine => 5-(2-Hydroxyethyl)-4-methylthiazole + 4-Amino-5-hydroxymethyl-2-methylpyrimidine. Thiamine + H2O <=> 4-Amino-5-hydroxymethyl-2-methylpyrimidine + 5-(2-Hydroxyethyl)-4-methylthiazole + H+ (R02133, EC 3.5.99.2). Catalysed by thiaminase (transcriptional activator TenA): LACR_1950.
  4-Amino-5-hydroxymethyl-2-methylpyrimidine => 4-Amino-2-methyl-5-(phosphooxymethyl)pyrimidine. ATP + 4-Amino-5-hydroxymethyl-2-methylpyrimidine <=> ADP + 4-Amino-2-methyl-5-(phosphooxymethyl)pyrimidine (R03471, EC 2.7.1.49). Catalysed by hydroxymethylpyrimidine/phosphomethylpyrimidine kinase: LACR_1376.
  5-(2-Hydroxyethyl)-4-methylthiazole => 4-Methyl-5-(2-phosphooxyethyl)thiazole. ATP + 5-(2-Hydroxyethyl)-4-methylthiazole <=> ADP + 4-Methyl-5-(2-phosphooxyethyl)thiazole (R04448, EC 2.7.1.50). Catalysed by hydroxyethylthiazole kinase: LACR_1377.
  Enzyme N6-(dihydrolipoyl)lysine <=> Enzyme N6-(lipoyl)lysine. Enzyme N6-(dihydrolipoyl)lysine + NAD+ <=> Enzyme N6-(lipoyl)lysine + NADH + H+ (R07618, EC 1.8.1.4). Catalysed by dihydrolipoyl dehydrogenase: LACR_0048.
  Pyridoxal <=> Pyridoxal phosphate. ATP + Pyridoxal <=> ADP + Pyridoxal phosphate (R00174, EC 2.7.1.35). Catalysed by pyridoxine kinase: LACR_0492.
  L-Methionine => S-Adenosyl-L-methionine. Orthophosphate + Diphosphate + S-Adenosyl-L-methionine <=> ATP + L-Methionine + H2O (R00177, EC 2.5.1.6). Catalysed by S-adenosylmethionine synthetase: LACR_2161.
  Nicotinate => Nicotinate D-ribonucleotide. Nicotinate D-ribonucleotide + Diphosphate + ADP + Orthophosphate <=> Nicotinate + 5-Phospho-alpha-D-ribose 1-diphosphate + ATP + H2O + H+ (R01724, EC 6.3.4.21). Catalysed by nicotinate phosphoribosyltransferase: LACR_1202.
  Pyridoxine <=> Pyridoxine phosphate. ATP + Pyridoxine <=> ADP + Pyridoxine phosphate (R01909, EC 2.7.1.35). Catalysed by pyridoxine kinase: LACR_0492.
  L-Cysteine => [Enzyme]-S-sulfanylcysteine. [Enzyme]-cysteine + L-Cysteine <=> [Enzyme]-S-sulfanylcysteine + L-Alanine (R07460, EC 2.8.1.7). Catalysed by cysteine desulfurase: LACR_0534.
  Octanoic acid => [Lipoyl-carrier protein E2]-N6-octanoyl-L-lysine. ATP + Octanoic acid + Lipoyl-carrier protein E2 <=> [Lipoyl-carrier protein E2]-N6-octanoyl-L-lysine + AMP + Diphosphate (R12429, EC 6.3.1.20). Catalysed by lipoate---protein ligase: LACR_0052.
  7,8-Dihydrobiopterin => Tetrahydrobiopterin. Tetrahydrobiopterin + NADP+ <=> 7,8-Dihydrobiopterin + NADPH + H+ (R11765, EC 1.5.1.3). Catalysed by dihydrofolate reductase: LACR_1270.
  THF-polyglutamate <=> THF-polyglutamate. ATP + THF-polyglutamate(n) + L-Glutamate <=> ADP + Orthophosphate + THF-polyglutamate(n+1) (R04241, EC 6.3.2.17). Catalysed by dihydrofolate synthase / folylpolyglutamate synthase: LACR_1278.

This pathway is Biosynthesis of cofactors - Lactococcus lactis subsp. cremoris SK11.
KEGG pathway llc01240
Class: Pathway map

[Modules complete in this genome]
  Tetrahydrofolate biosynthesis, GTP => THF (M00126)
  C1-unit interconversion, prokaryotes (M00140)
  Menaquinone biosynthesis, chorismate (+ polyprenyl-PP) => menaquinol (M00116)
